Amino sugar and nucleotide sugar metabolism in Levilactobacillus senmaizukei DSM 21775 = NBRC 103853
Subsystem of Lactobacillus senmaizukei DSM 21775 = NBRC 103853 (Tjmoutinho/Lactobacillus), a genome-scale metabolic model of Levilactobacillus senmaizukei DSM 21775 = NBRC 103853. It holds 13 reactions and 11 genes.
The model file names no subsystems; reactions are grouped by the subsystem or pathway that their identifiers have in BiGG, VMH, KEGG or MetaCyc, so a group may be only a fragment of its pathway.

- CDPparatose ⇌ CDPtyvelose in the cytosol. CDP-3,6-dideoxy-D-glucose 2-epimerase (EC 5.1.3.10), encoded by 1423803_._3_._peg_._821.
- N-Acetyl-D-glucosamine 6-phosphate ⇌ N-Acetyl-D-glucosamine1-phosphate in the cytosol. N-Acetyl-D-glucosamine 1-phosphate 1,6-phosphomutase (EC 5.4.2.3), encoded by 1423803_._3_._peg_._1271.
- UTP + N-Acetyl-D-glucosamine1-phosphate ⇌ PPi + UDP-N-acetylglucosamine in the cytosol. UTP:N-acetyl-alpha-D-glucosamine-1-phosphate uridylyltransferase (EC 2.7.7.23), encoded by 1423803_._3_._peg_._1172 and 1423803_._3_._peg_._1172.
- H2O + UDP-N-acetylglucosamine → UDP + N-Acetyl-D-mannosamine in the cytosol. UDP-N-acetyl-D-glucosamine 2-epimerase (EC 3.2.1.183, 5.1.3.14), encoded by 1423803_._3_._peg_._821.
- UDP-N-acetylglucosamine ⇌ UDP-N-acetyl-D-galactosamine in the cytosol. UDP-N-acetyl-D-glucosamine 4-epimerase (EC 5.1.3.2, 5.1.3.7), encoded by 1423803_._3_._peg_._130.
- UDP-N-acetylglucosamine ⇌ UDP-N-acetyl-D-mannosamine in the cytosol. UDP-N-acetyl-D-glucosamine 2-epimerase (EC 5.1.3.14), encoded by 1423803_._3_._peg_._821.
- UDP-N-acetylglucosamine + Phosphoenolpyruvate ⇌ Phosphate + UDP-N-acetylglucosamine enolpyruvate in the cytosol. Phosphoenolpyruvate:UDP-N-acetyl-D-glucosamine 1-carboxyvinyl-transferase (EC 2.5.1.7), encoded by 1423803_._3_._peg_._1159 or 1423803_._3_._peg_._580.
- NADP + UDP-MurNAc ⇌ NADPH + H+ + UDP-N-acetylglucosamine enolpyruvate in the cytosol. UDP-N-acetylmuramate:NADP+ oxidoreductase (EC 1.1.1.158, 1.3.1.98), encoded by 1423803_._3_._peg_._1910.
- H2O + N-Acetyl-D-glucosamine 6-phosphate ⇌ Acetate + D-Glucosamine phosphate in the cytosol. N-Acetyl-D-glucosamine-6-phosphate amidohydrolase (EC 3.5.1.25), encoded by 1423803_._3_._peg_._692.
- H2O + D-Glucosamine phosphate → NH3 + D-fructose-6-phosphate in the cytosol. D-glucosamine-6-phosphate aminohydrolase (ketol isomerizing) (EC 3.5.99.6), encoded by 1423803_._3_._peg_._1142.
- D-Glucosamine1-phosphate ⇌ D-Glucosamine phosphate in the cytosol. D-Glucosamine 1-phosphate 1,6-phosphomutase (EC 5.4.2.10), encoded by 1423803_._3_._peg_._1139.
- Acetyl-CoA + D-Glucosamine1-phosphate → CoA + H+ + N-Acetyl-D-glucosamine1-phosphate in the cytosol. Acetyl-CoA:D-glucosamine-1-phosphate N-acetyltransferase (EC 2.3.1.157), encoded by 1423803_._3_._peg_._1172 and 1423803_._3_._peg_._1172.
- ATP + D-Galacturonate ⇌ ADP + H+ + D-Galacturonate 1-phosphate in the cytosol. ATP:D-galacturonate 1-phosphotransferase (EC 2.7.1.44), encoded by 1423803_._3_._peg_._672.